Automatically generated model for Zebrafish-Full-wt - Zebrafish-Full-wt (SimonLammmm/ad-pd-retinoid): Arachidonic acid metabolism
Organism: an organism or community that the file does not name
4 reactions.
The model file names no subsystems; reactions are grouped by the subsystem or pathway that their identifiers have in BiGG, VMH, KEGG or MetaCyc, so a group may be only a fragment of its pathway.

reaction | equation | compartment | EC | gene rule | PMID
R1979_c: [endoplasmic reticulum membrane] | 15HPET c [membrane] ⇌ 15H-11,12-EETA [endoplasmic reticulum lumen] | several | 1.14.14.1 | - | -
R1980_r: [endoplasmic reticulum membrane] | 15HPET c [membrane] ⇌ 15H-11,12-EETA [endoplasmic reticulum lumen] | several | 1.14.14.1 | - | -
R1983_c: [endoplasmic reticulum membrane] | H2O [endoplasmic reticulum lumen] + 15H-11,12-EETA [endoplasmic reticulum lumen] ⇌ 11,12,15-THETA [membrane] | several | 1.14.14.1 | - | -
R1984_r: [endoplasmic reticulum membrane] | H2O [endoplasmic reticulum lumen] + 15H-11,12-EETA [endoplasmic reticulum lumen] ⇌ 11,12,15-THETA [membrane] | several | 1.14.14.1 | - | -